# Biosynthesis of secondary metabolites - Yersinia enterocolitica subsp. palearctica 105.5R(r) (serotype:O:9) (part 1 of 3)
KEGG pathway yep01110
Organism: Yersinia enterocolitica subsp. palearctica 105.5R(r) (serotype:O:9) (Prokaryotes > Bacteria > Enterobacteria > Yersinia)
Derived from the reference map by orthology, which does not show that the pathway is active here.
Class: Pathway map

Heme biosynthesis, plants and bacteria, glutamate => heme (module M00121, complete in this genome):
1) L-Glutamate <=> L-Glutamyl-tRNA(Glu). tRNA(Glu) + L-Glutamate + ATP <=> L-Glutamyl-tRNA(Glu) + Diphosphate + AMP (R05578, EC 6.1.1.17). Catalysed by glutamyl-tRNA synthetase: YE105_C2895.
2) L-Glutamyl-tRNA(Glu) <=> (S)-4-Amino-5-oxopentanoate. L-Glutamyl-tRNA(Glu) + NADPH + H+ <=> (S)-4-Amino-5-oxopentanoate + tRNA(Glu) + NADP+ (R04109, EC 1.2.1.70). Catalysed by glutamyl-tRNA reductase: YE105_C1828.
3) (S)-4-Amino-5-oxopentanoate <=> 5-Aminolevulinate. 5-Aminolevulinate <=> (S)-4-Amino-5-oxopentanoate (R02272, EC 5.4.3.8). Catalysed by glutamate-1-semialdehyde 2,1-aminomutase: YE105_C0849.
4) 5-Aminolevulinate <=> Porphobilinogen. 2 5-Aminolevulinate <=> Porphobilinogen + 2 H2O (R00036, EC 4.2.1.24). Catalysed by porphobilinogen synthase: YE105_C0264.
5) Porphobilinogen <=> Hydroxymethylbilane. 4 Porphobilinogen + H2O <=> Hydroxymethylbilane + 4 Ammonia (R00084, EC 2.5.1.61). Catalysed by hydroxymethylbilane synthase: YE105_C0188.
6) Hydroxymethylbilane <=> Uroporphyrinogen III. Hydroxymethylbilane <=> Uroporphyrinogen III + H2O (R03165, EC 4.2.1.75). Catalysed by uroporphyrinogen-III synthase: YE105_C0187.
7) Uroporphyrinogen III <=> Coproporphyrinogen III. Uroporphyrinogen III <=> Coproporphyrinogen III + 4 CO2 (R03197, EC 4.1.1.37). Catalysed by uroporphyrinogen decarboxylase: YE105_C0298.
8) Coproporphyrinogen III <=> Protoporphyrinogen IX. Coproporphyrinogen III + Oxygen <=> Protoporphyrinogen IX + 2 CO2 + 2 H2O (R03220, EC 1.3.3.3). Catalysed by coproporphyrinogen III oxidase: YE105_C2926. Alternatively: Coproporphyrinogen III + 2 S-Adenosyl-L-methionine <=> Protoporphyrinogen IX + 2 CO2 + 2 L-Methionine + 2 5'-Deoxyadenosine (R06895, EC 1.3.98.3). Catalysed by oxygen-independent coproporphyrinogen III oxidase: YE105_C0027.
9) Protoporphyrinogen IX <=> Protoporphyrin. Protoporphyrinogen IX + 3 Quinone <=> Protoporphyrin + 3 Hydroquinone (R09489, EC 1.3.5.3). Catalysed by menaquinone-dependent protoporphyrinogen oxidase: YE105_C0273.
10) Protoporphyrin <=> Heme. Protoporphyrin + Fe2+ <=> Heme + 2 H+ (R00310, EC 4.98.1.1). Catalysed by protoporphyrin/coproporphyrin ferrochelatase: YE105_C1174.

Valine/isoleucine biosynthesis, pyruvate => valine / 2-oxobutanoate => isoleucine (module M00019, complete in this genome):
1) Pyruvate <=> (S)-2-Acetolactate. (S)-2-Acetolactate + CO2 <=> 2 Pyruvate (R00226, EC 2.2.1.6). Catalysed by acetolactate synthase I/II/III large subunit: YE105_C0146, YE105_C0777, YE105_C2120, YE105_C3736; acetolactate synthase I/III small subunit: YE105_C0778, YE105_C2119; acetolactate synthase II small subunit: YE105_C0147.
2) (S)-2-Acetolactate <=> 3-Hydroxy-3-methyl-2-oxobutanoic acid (R05071, EC 1.1.1.86). Catalysed by ketol-acid reductoisomerase: YE105_C0154.
3) 3-Hydroxy-3-methyl-2-oxobutanoic acid <=> (R)-2,3-Dihydroxy-3-methylbutanoate. (R)-2,3-Dihydroxy-3-methylbutanoate + NADP+ <=> 3-Hydroxy-3-methyl-2-oxobutanoic acid + NADPH + H+ (R04440, EC 1.1.1.86). Catalysed by ketol-acid reductoisomerase: YE105_C0154.
  Alternative to steps 2-3: (S)-2-Acetolactate => (R)-2,3-Dihydroxy-3-methylbutanoate. (R)-2,3-Dihydroxy-3-methylbutanoate + NADP+ <=> (S)-2-Acetolactate + NADPH + H+ (R04439, EC 1.1.1.86). Catalysed by ketol-acid reductoisomerase: YE105_C0154.
4) (R)-2,3-Dihydroxy-3-methylbutanoate <=> 3-Methyl-2-oxobutanoic acid. (R)-2,3-Dihydroxy-3-methylbutanoate <=> 3-Methyl-2-oxobutanoic acid + H2O (R04441, EC 4.2.1.9). Catalysed by dihydroxy-acid dehydratase: YE105_C0149.
5) 3-Methyl-2-oxobutanoic acid <=> L-Valine. L-Valine + 2-Oxoglutarate <=> 3-Methyl-2-oxobutanoic acid + L-Glutamate (R01214, EC 2.6.1.42). Catalysed by branched-chain amino acid aminotransferase: YE105_C0148.
6) New starting compound: 2-Oxobutanoate <=> (S)-2-Aceto-2-hydroxybutanoate. Pyruvate + 2-Oxobutanoate <=> (S)-2-Aceto-2-hydroxybutanoate + CO2 (R08648, EC 2.2.1.6). Catalysed by acetolactate synthase I/II/III large subunit: YE105_C0146, YE105_C0777, YE105_C2120, YE105_C3736; acetolactate synthase I/III small subunit: YE105_C0778, YE105_C2119; acetolactate synthase II small subunit: YE105_C0147.
7) (S)-2-Aceto-2-hydroxybutanoate <=> (R)-3-Hydroxy-3-methyl-2-oxopentanoate (R05069, EC 1.1.1.86). Catalysed by ketol-acid reductoisomerase: YE105_C0154.
8) (R)-3-Hydroxy-3-methyl-2-oxopentanoate <=> (R)-2,3-Dihydroxy-3-methylpentanoate. (R)-2,3-Dihydroxy-3-methylpentanoate + NADP+ <=> (R)-3-Hydroxy-3-methyl-2-oxopentanoate + NADPH + H+ (R05068, EC 1.1.1.86). Catalysed by ketol-acid reductoisomerase: YE105_C0154.
9) (R)-2,3-Dihydroxy-3-methylpentanoate <=> (S)-3-Methyl-2-oxopentanoic acid. (R)-2,3-Dihydroxy-3-methylpentanoate <=> (S)-3-Methyl-2-oxopentanoic acid + H2O (R05070, EC 4.2.1.9). Catalysed by dihydroxy-acid dehydratase: YE105_C0149.
10) (S)-3-Methyl-2-oxopentanoic acid <=> L-Isoleucine. L-Isoleucine + 2-Oxoglutarate <=> (S)-3-Methyl-2-oxopentanoic acid + L-Glutamate (R02199, EC 2.6.1.42). Catalysed by branched-chain amino acid aminotransferase: YE105_C0148.

Histidine biosynthesis, PRPP => histidine (module M00026, complete in this genome):
1) 5-Phospho-alpha-D-ribose 1-diphosphate <=> 1-(5-Phospho-D-ribosyl)-ATP. 1-(5-Phospho-D-ribosyl)-ATP + Diphosphate <=> ATP + 5-Phospho-alpha-D-ribose 1-diphosphate (R01071, EC 2.4.2.17). Catalysed by ATP phosphoribosyltransferase: YE105_C1520.
2) 1-(5-Phospho-D-ribosyl)-ATP <=> Phosphoribosyl-AMP. 1-(5-Phospho-D-ribosyl)-ATP + H2O <=> Phosphoribosyl-AMP + Diphosphate (R04035, EC 3.6.1.31). Catalysed by phosphoribosyl-AMP cyclohydrolase / phosphoribosyl-ATP pyrophosphohydrolase: YE105_C1513.
3) Phosphoribosyl-AMP <=> 5-(5-Phospho-D-ribosylaminoformimino)-1-(5-phosphoribosyl)-imidazole-4-carboxamide. Phosphoribosyl-AMP + H2O <=> 5-(5-Phospho-D-ribosylaminoformimino)-1-(5-phosphoribosyl)-imidazole-4-carboxamide (R04037, EC 3.5.4.19). Catalysed by phosphoribosyl-AMP cyclohydrolase / phosphoribosyl-ATP pyrophosphohydrolase: YE105_C1513.
4) 5-(5-Phospho-D-ribosylaminoformimino)-1-(5-phosphoribosyl)-imidazole-4-carboxamide <=> N-(5'-Phospho-D-1'-ribulosylformimino)-5-amino-1-(5''-phospho-D-ribosyl)-4-imidazolecarboxamide (R04640, EC 5.3.1.16). Catalysed by phosphoribosylformimino-5-aminoimidazole carboxamide ribotide isomerase: YE105_C1515.
5) N-(5'-Phospho-D-1'-ribulosylformimino)-5-amino-1-(5''-phospho-D-ribosyl)-4-imidazolecarboxamide <=> D-erythro-1-(Imidazol-4-yl)glycerol 3-phosphate. N-(5'-Phospho-D-1'-ribulosylformimino)-5-amino-1-(5''-phospho-D-ribosyl)-4-imidazolecarboxamide + L-Glutamine <=> D-erythro-1-(Imidazol-4-yl)glycerol 3-phosphate + 1-(5'-Phosphoribosyl)-5-amino-4-imidazolecarboxamide + L-Glutamate (R04558, EC 4.3.2.10). Catalysed by imidazole glycerol-phosphate synthase subunit HisF: YE105_C1514; imidazole glycerol-phosphate synthase subunit HisH: YE105_C1516.
6) D-erythro-1-(Imidazol-4-yl)glycerol 3-phosphate <=> 3-(Imidazol-4-yl)-2-oxopropyl phosphate. D-erythro-1-(Imidazol-4-yl)glycerol 3-phosphate <=> 3-(Imidazol-4-yl)-2-oxopropyl phosphate + H2O (R03457, EC 4.2.1.19). Catalysed by imidazoleglycerol-phosphate dehydratase / histidinol-phosphatase: YE105_C1517.
7) 3-(Imidazol-4-yl)-2-oxopropyl phosphate <=> L-Histidinol phosphate. L-Histidinol phosphate + 2-Oxoglutarate <=> 3-(Imidazol-4-yl)-2-oxopropyl phosphate + L-Glutamate (R03243, EC 2.6.1.9). Catalysed by histidinol-phosphate aminotransferase: YE105_C0710, YE105_C1518.
8) L-Histidinol phosphate <=> L-Histidinol. L-Histidinol phosphate + H2O <=> L-Histidinol + Orthophosphate (R03013, EC 3.1.3.15). Catalysed by imidazoleglycerol-phosphate dehydratase / histidinol-phosphatase: YE105_C1517.
9) L-Histidinol <=> L-Histidinal. L-Histidinol + NAD+ <=> L-Histidinal + NADH + H+ (R03012, EC 1.1.1.23). Catalysed by histidinol dehydrogenase: YE105_C1519.
10) L-Histidinal <=> L-Histidine. L-Histidinal + H2O + NAD+ <=> L-Histidine + NADH + H+ (R01163, EC 1.1.1.23). Catalysed by histidinol dehydrogenase: YE105_C1519.

Riboflavin biosynthesis, plants and bacteria, GTP => riboflavin/FMN/FAD (module M00125, complete in this genome):
1) GTP <=> 2,5-Diamino-6-(5-phospho-D-ribosylamino)pyrimidin-4(3H)-one. GTP + 4 H2O <=> Formate + 2,5-Diamino-6-(5-phospho-D-ribosylamino)pyrimidin-4(3H)-one + 2 Orthophosphate (R00425, EC 3.5.4.25). Catalysed by GTP cyclohydrolase II: YE105_C2242.
2) 2,5-Diamino-6-(5-phospho-D-ribosylamino)pyrimidin-4(3H)-one <=> 5-Amino-6-(5'-phosphoribosylamino)uracil. 2,5-Diamino-6-(5-phospho-D-ribosylamino)pyrimidin-4(3H)-one + H2O <=> 5-Amino-6-(5'-phosphoribosylamino)uracil + Ammonia (R03459, EC 3.5.4.26). Catalysed by diaminohydroxyphosphoribosylaminopyrimidine deaminase / 5-amino-6-(5-phosphoribosylamino)uracil reductase: YE105_C1103.
3) 5-Amino-6-(5'-phosphoribosylamino)uracil <=> 5-Amino-6-(5'-phospho-D-ribitylamino)uracil. 5-Amino-6-(5'-phospho-D-ribitylamino)uracil + NADP+ <=> 5-Amino-6-(5'-phosphoribosylamino)uracil + NADPH + H+ (R03458, EC 1.1.1.193). Catalysed by diaminohydroxyphosphoribosylaminopyrimidine deaminase / 5-amino-6-(5-phosphoribosylamino)uracil reductase: YE105_C1103.
4) 5-Amino-6-(5'-phospho-D-ribitylamino)uracil <=> 5-Amino-6-(1-D-ribitylamino)uracil. 5-Amino-6-(5'-phospho-D-ribitylamino)uracil + H2O <=> 5-Amino-6-(1-D-ribitylamino)uracil + Orthophosphate (R07280, EC 3.1.3.104). Catalysed by FMN hydrolase / 5-amino-6-(5-phospho-D-ribitylamino)uracil phosphatase: YE105_C2361; FMN hydrolase / 5-amino-6-(5-phospho-D-ribitylamino)uracil phosphatase: YE105_C0195.
5) New starting compound: D-Ribulose 5-phosphate <=> L-3,4-Dihydroxybutan-2-one 4-phosphate. D-Ribulose 5-phosphate <=> L-3,4-Dihydroxybutan-2-one 4-phosphate + Formate (R07281, EC 4.1.99.12). Catalysed by 3,4-dihydroxy 2-butanone 4-phosphate synthase: YE105_C3367.
6) 5-Amino-6-(1-D-ribitylamino)uracil + L-3,4-Dihydroxybutan-2-one 4-phosphate <=> 6,7-Dimethyl-8-(D-ribityl)lumazine. 5-Amino-6-(1-D-ribitylamino)uracil + L-3,4-Dihydroxybutan-2-one 4-phosphate <=> 6,7-Dimethyl-8-(D-ribityl)lumazine + 2 H2O + Orthophosphate (R04457, EC 2.5.1.78). Catalysed by 6,7-dimethyl-8-ribityllumazine synthase: YE105_C1104.
7) 6,7-Dimethyl-8-(D-ribityl)lumazine <=> Riboflavin. 2 6,7-Dimethyl-8-(D-ribityl)lumazine <=> Riboflavin + 5-Amino-6-(1-D-ribitylamino)uracil (R00066, EC 2.5.1.9). Catalysed by riboflavin synthase: YE105_C2030.
8) Riboflavin <=> FMN. ATP + Riboflavin <=> ADP + FMN (R00549, EC 2.7.1.26). Catalysed by riboflavin kinase / FMN adenylyltransferase: YE105_C0620.
9) FMN <=> FAD. ATP + FMN <=> Diphosphate + FAD (R00161, EC 2.7.7.2). Catalysed by riboflavin kinase / FMN adenylyltransferase: YE105_C0620.

Menaquinone biosynthesis, chorismate (+ polyprenyl-PP) => menaquinol (module M00116, complete in this genome):
1) Chorismate <=> Isochorismate (R01717, EC 5.4.4.2). Catalysed by menaquinone-specific isochorismate synthase: YE105_C2742.
2) Isochorismate <=> 2-Succinyl-5-enolpyruvyl-6-hydroxy-3-cyclohexene-1-carboxylate. Isochorismate + 2-Oxoglutarate <=> 2-Succinyl-5-enolpyruvyl-6-hydroxy-3-cyclohexene-1-carboxylate + CO2 (R08165, EC 2.2.1.9). Catalysed by 2-succinyl-5-enolpyruvyl-6-hydroxy-3-cyclohexene-1-carboxylate synthase: YE105_C2741.
3) 2-Succinyl-5-enolpyruvyl-6-hydroxy-3-cyclohexene-1-carboxylate <=> (1R,6R)-6-Hydroxy-2-succinylcyclohexa-2,4-diene-1-carboxylate. 2-Succinyl-5-enolpyruvyl-6-hydroxy-3-cyclohexene-1-carboxylate <=> (1R,6R)-6-Hydroxy-2-succinylcyclohexa-2,4-diene-1-carboxylate + Pyruvate (R08166, EC 4.2.99.20). Catalysed by 2-succinyl-6-hydroxy-2,4-cyclohexadiene-1-carboxylate synthase: YE105_C2740.
4) (1R,6R)-6-Hydroxy-2-succinylcyclohexa-2,4-diene-1-carboxylate <=> 2-Succinylbenzoate. 2-Succinylbenzoate + H2O <=> (1R,6R)-6-Hydroxy-2-succinylcyclohexa-2,4-diene-1-carboxylate (R04031, EC 4.2.1.113). Catalysed by o-succinylbenzoate synthase: YE105_C2738.
5) 2-Succinylbenzoate <=> 2-Succinylbenzoyl-CoA. ATP + 2-Succinylbenzoate + CoA <=> AMP + Diphosphate + 2-Succinylbenzoyl-CoA (R04030, EC 6.2.1.26). Catalysed by o-succinylbenzoate---CoA ligase: YE105_C2737.
6) 2-Succinylbenzoyl-CoA <=> 1,4-Dihydroxy-2-naphthoyl-CoA. 2-Succinylbenzoyl-CoA <=> 1,4-Dihydroxy-2-naphthoyl-CoA + H2O (R07263, EC 4.1.3.36). Catalysed by naphthoate synthase: YE105_C2739.
7) 1,4-Dihydroxy-2-naphthoyl-CoA <=> 1,4-Dihydroxy-2-naphthoate. 1,4-Dihydroxy-2-naphthoyl-CoA + H2O <=> 1,4-Dihydroxy-2-naphthoate + CoA (R07262, EC 3.1.2.28). Catalysed by 1,4-dihydroxy-2-naphthoyl-CoA hydrolase: YE105_C2020.
8) 1,4-Dihydroxy-2-naphthoate + all-trans-Polyprenyl diphosphate <=> Demethylmenaquinol. all-trans-Polyprenyl diphosphate + 1,4-Dihydroxy-2-naphthoate <=> Demethylmenaquinol + Diphosphate + CO2 (R10757, EC 2.5.1.74). Catalysed by 1,4-dihydroxy-2-naphthoate polyprenyltransferase: YE105_C0105.
9) Demethylmenaquinol <=> Menaquinol. Demethylmenaquinol + S-Adenosyl-L-methionine <=> Menaquinol + S-Adenosyl-L-homocysteine (R09736, EC 2.1.1.163). Catalysed by demethylmenaquinone methyltransferase / 2-methoxy-6-polyprenyl-1,4-benzoquinol methylase: YE105_C0257.

Ubiquinone biosynthesis, prokaryotes, chorismate (+ polyprenyl-PP) => ubiquinol (module M00117, complete in this genome):
1) Chorismate <=> 4-Hydroxybenzoate. 4-Hydroxybenzoate + Pyruvate <=> Chorismate (R01302, EC 4.1.3.40). Catalysed by chorismate lyase: YE105_C3579.
2) 4-Hydroxybenzoate + all-trans-Polyprenyl diphosphate <=> 4-Hydroxy-3-polyprenylbenzoate. all-trans-Polyprenyl diphosphate + 4-Hydroxybenzoate <=> 4-Hydroxy-3-polyprenylbenzoate + Diphosphate (R05000, EC 2.5.1.39). Catalysed by 4-hydroxybenzoate polyprenyltransferase: YE105_C3578.
3) 4-Hydroxy-3-polyprenylbenzoate <=> 2-Polyprenylphenol. 2-Polyprenylphenol + CO2 <=> 4-Hydroxy-3-polyprenylbenzoate (R04985, EC 4.1.1.98). Catalysed by 4-hydroxy-3-polyprenylbenzoate decarboxylase: YE105_C0266; flavin prenyltransferase: YE105_C2790.
4) 2-Polyprenylphenol <=> 2-Polyprenyl-6-hydroxyphenol. 2-Polyprenylphenol + NADPH + H+ + Oxygen <=> 2-Polyprenyl-6-hydroxyphenol + NADP+ + H2O (R08768, EC 1.14.13.240). Catalysed by 2-polyprenylphenol 6-hydroxylase: YE105_C0868.
5) 2-Polyprenyl-6-hydroxyphenol <=> 2-Polyprenyl-6-methoxyphenol. 2-Polyprenyl-6-hydroxyphenol + S-Adenosyl-L-methionine <=> 2-Polyprenyl-6-methoxyphenol + S-Adenosyl-L-homocysteine (R08769, EC 2.1.1.222). Catalysed by 2-polyprenyl-6-hydroxyphenyl methylase / 3-demethylubiquinone-9 3-methyltransferase: YE105_C2725.
6) 2-Polyprenyl-6-methoxyphenol <=> 2-Methoxy-6-all-trans-polyprenyl-1,4-benzoquinol. 2-Polyprenyl-6-methoxyphenol + Oxygen <=> 2-Methoxy-6-all-trans-polyprenyl-1,4-benzoquinol + H2O (R12658, EC 1.14.13.-). Catalysed by 2-octaprenyl-6-methoxyphenol hydroxylase: YE105_C0867.
7) 2-Methoxy-6-all-trans-polyprenyl-1,4-benzoquinol <=> 5-Methoxy-2-methyl-3-(all-trans-polyprenyl)benzene-1,4-diol. S-Adenosyl-L-methionine + 2-Methoxy-6-all-trans-polyprenyl-1,4-benzoquinol <=> S-Adenosyl-L-homocysteine + 5-Methoxy-2-methyl-3-(all-trans-polyprenyl)benzene-1,4-diol (R09737, EC 2.1.1.201). Catalysed by demethylmenaquinone methyltransferase / 2-methoxy-6-polyprenyl-1,4-benzoquinol methylase: YE105_C0257.
8) 5-Methoxy-2-methyl-3-(all-trans-polyprenyl)benzene-1,4-diol <=> 3-Demethylubiquinol. 5-Methoxy-2-methyl-3-(all-trans-polyprenyl)benzene-1,4-diol + Reduced acceptor + Oxygen <=> 3-Demethylubiquinol + Acceptor + H2O (R12067, EC 1.14.99.60). Catalysed by 3-demethoxyubiquinol 3-hydroxylase: YE105_C1253.
9) 3-Demethylubiquinol <=> Ubiquinol. S-Adenosyl-L-methionine + 3-Demethylubiquinol <=> S-Adenosyl-L-homocysteine + Ubiquinol (R12657, EC 2.1.1.64). Catalysed by 2-polyprenyl-6-hydroxyphenyl methylase / 3-demethylubiquinone-9 3-methyltransferase: YE105_C2725.

Siroheme biosynthesis, glutamyl-tRNA => siroheme (module M00846, complete in this genome):
1) L-Glutamyl-tRNA(Glu) <=> (S)-4-Amino-5-oxopentanoate. Reaction R04109 (YE105_C1828), as in step 2 of module M00121.
2) (S)-4-Amino-5-oxopentanoate <=> 5-Aminolevulinate. Reaction R02272 (YE105_C0849), as in step 3 of module M00121.
3) 5-Aminolevulinate <=> Porphobilinogen. Reaction R00036 (YE105_C0264), as in step 4 of module M00121.
4) Porphobilinogen <=> Hydroxymethylbilane. Reaction R00084 (YE105_C0188), as in step 5 of module M00121.
5) Hydroxymethylbilane <=> Uroporphyrinogen III. Reaction R03165 (YE105_C0187), as in step 6 of module M00121.
6) Uroporphyrinogen III <=> Precorrin 2. 2 S-Adenosyl-L-methionine + Uroporphyrinogen III <=> 2 S-Adenosyl-L-homocysteine + Precorrin 2 (R03194, EC 2.1.1.107). Catalysed by uroporphyrin-III C-methyltransferase / precorrin-2 dehydrogenase / sirohydrochlorin ferrochelatase: YE105_C0747, YE105_C3683; uroporphyrin-III C-methyltransferase: YE105_C1537, YE105_C3758; uroporphyrin-III C-methyltransferase: YE105_C0186.
7) Precorrin 2 <=> Sirohydrochlorin. Precorrin 2 + NAD+ <=> Sirohydrochlorin + NADH + H+ (R03947, EC 1.3.1.76). Catalysed by uroporphyrin-III C-methyltransferase / precorrin-2 dehydrogenase / sirohydrochlorin ferrochelatase: YE105_C0747, YE105_C3683.
8) Sirohydrochlorin <=> Siroheme. Siroheme + 2 H+ <=> Fe2+ + Sirohydrochlorin (R02864, EC 4.99.1.4). Catalysed by uroporphyrin-III C-methyltransferase / precorrin-2 dehydrogenase / sirohydrochlorin ferrochelatase: YE105_C0747, YE105_C3683.

Ubiquinone biosynthesis, O2-independent, prokaryotes, chorismate (+ polyprenyl-PP) => ubiquinol (module M00989, complete in this genome):
1) Chorismate <=> 4-Hydroxybenzoate. Reaction R01302 (YE105_C3579), as in step 1 of module M00117.
2) 4-Hydroxybenzoate + all-trans-Polyprenyl diphosphate <=> 4-Hydroxy-3-polyprenylbenzoate. Reaction R05000 (YE105_C3578), as in step 2 of module M00117.
3) 4-Hydroxy-3-polyprenylbenzoate <=> 2-Polyprenylphenol. Reaction R04985 (YE105_C0266, YE105_C2790), as in step 3 of module M00117.
4) 2-Polyprenylphenol <=> 2-Polyprenyl-6-hydroxyphenol. 2-Polyprenylphenol + Prephenate + Acceptor <=> 2-Polyprenyl-6-hydroxyphenol + Phenylpyruvate + CO2 + Reduced acceptor (R13439, EC 1.97.1.15). Catalysed by 2-(all-trans-polyprenyl)phenol 6-hydroxylase (prephenate) UbiU: YE105_C0468; 2-(all-trans-polyprenyl)phenol 6-hydroxylase (prephenate) UbiV: YE105_C0467.
5) 2-Polyprenyl-6-hydroxyphenol <=> 2-Polyprenyl-6-methoxyphenol. Reaction R08769 (YE105_C2725), as in step 5 of module M00117.
6) 2-Polyprenyl-6-methoxyphenol <=> 2-Methoxy-6-all-trans-polyprenyl-1,4-benzoquinol. 2-Polyprenyl-6-methoxyphenol + Prephenate + Acceptor <=> 2-Methoxy-6-all-trans-polyprenyl-1,4-benzoquinol + Phenylpyruvate + CO2 + Reduced acceptor (R13440, EC 1.97.1.15). Catalysed by 2-(all-trans-polyprenyl)phenol 6-hydroxylase (prephenate) UbiU: YE105_C0468; 2-(all-trans-polyprenyl)phenol 6-hydroxylase (prephenate) UbiV: YE105_C0467.
7) 2-Methoxy-6-all-trans-polyprenyl-1,4-benzoquinol <=> 5-Methoxy-2-methyl-3-(all-trans-polyprenyl)benzene-1,4-diol. Reaction R09737 (YE105_C0257), as in step 7 of module M00117.
8) 5-Methoxy-2-methyl-3-(all-trans-polyprenyl)benzene-1,4-diol <=> 3-Demethylubiquinol. 5-Methoxy-2-methyl-3-(all-trans-polyprenyl)benzene-1,4-diol + Prephenate + Acceptor <=> 3-Demethylubiquinol + Phenylpyruvate + CO2 + Reduced acceptor (R13441, EC 1.97.1.15). Catalysed by 2-(all-trans-polyprenyl)phenol 6-hydroxylase (prephenate) UbiU: YE105_C0468; 2-(all-trans-polyprenyl)phenol 6-hydroxylase (prephenate) UbiV: YE105_C0467.
9) 3-Demethylubiquinol <=> Ubiquinol. Reaction R12657 (YE105_C2725), as in step 9 of module M00117.

Shikimate pathway, phosphoenolpyruvate + erythrose-4P => chorismate (module M00022, complete in this genome):
1) Phosphoenolpyruvate + D-Erythrose 4-phosphate <=> 2-Dehydro-3-deoxy-D-arabino-heptonate 7-phosphate. Phosphoenolpyruvate + D-Erythrose 4-phosphate + H2O <=> 2-Dehydro-3-deoxy-D-arabino-heptonate 7-phosphate + Orthophosphate (R01826, EC 2.5.1.54). Catalysed by 3-deoxy-7-phosphoheptulonate synthase: YE105_C0664, YE105_C1313, YE105_C2015.
2) 2-Dehydro-3-deoxy-D-arabino-heptonate 7-phosphate <=> 3-Dehydroquinate. 2-Dehydro-3-deoxy-D-arabino-heptonate 7-phosphate <=> 3-Dehydroquinate + Orthophosphate (R03083, EC 4.2.3.4). Catalysed by 3-dehydroquinate synthase: YE105_C3689.
3) 3-Dehydroquinate <=> 3-Dehydroshikimate. 3-Dehydroquinate <=> 3-Dehydroshikimate + H2O (R03084, EC 4.2.1.10). Catalysed by 3-dehydroquinate dehydratase II: YE105_C3532.
4) 3-Dehydroshikimate <=> Shikimate. Shikimate + NADP+ <=> 3-Dehydroshikimate + NADPH + H+ (R02413, EC 1.1.1.25). Catalysed by shikimate dehydrogenase: YE105_C3602.
5) Shikimate <=> Shikimate 3-phosphate. ATP + Shikimate <=> ADP + Shikimate 3-phosphate (R02412, EC 2.7.1.71). Catalysed by shikimate kinase: YE105_C1078, YE105_C3690.
6) Shikimate 3-phosphate <=> 5-O-(1-Carboxyvinyl)-3-phosphoshikimate. Phosphoenolpyruvate + Shikimate 3-phosphate <=> Orthophosphate + 5-O-(1-Carboxyvinyl)-3-phosphoshikimate (R03460, EC 2.5.1.19). Catalysed by 3-phosphoshikimate 1-carboxyvinyltransferase: YE105_C2586.
7) 5-O-(1-Carboxyvinyl)-3-phosphoshikimate <=> Chorismate. 5-O-(1-Carboxyvinyl)-3-phosphoshikimate <=> Chorismate + Orthophosphate (R01714, EC 4.2.3.5). Catalysed by chorismate synthase: YE105_C2825.

Tryptophan biosynthesis, chorismate => tryptophan (module M00023, complete in this genome):
1) Chorismate <=> Anthranilate. Chorismate + Ammonia <=> Anthranilate + Pyruvate + H2O (R00985, EC 4.1.3.27). Catalysed by anthranilate synthase component I: YE105_C2255; anthranilate synthase component II: YE105_C2256. Alternatively: Chorismate + L-Glutamine <=> Anthranilate + Pyruvate + L-Glutamate (R00986, EC 4.1.3.27). Catalysed by anthranilate synthase component I: YE105_C2255; anthranilate synthase component II: YE105_C2256.
2) Anthranilate <=> N-(5-Phospho-D-ribosyl)anthranilate. N-(5-Phospho-D-ribosyl)anthranilate + Diphosphate <=> Anthranilate + 5-Phospho-alpha-D-ribose 1-diphosphate (R01073, EC 2.4.2.18). Catalysed by anthranilate phosphoribosyltransferase: YE105_C2257.
3) N-(5-Phospho-D-ribosyl)anthranilate <=> 1-(2-Carboxyphenylamino)-1-deoxy-D-ribulose 5-phosphate (R03509, EC 5.3.1.24). Catalysed by indole-3-glycerol phosphate synthase / phosphoribosylanthranilate isomerase: YE105_C2258.
4) 1-(2-Carboxyphenylamino)-1-deoxy-D-ribulose 5-phosphate <=> Indoleglycerol phosphate. 1-(2-Carboxyphenylamino)-1-deoxy-D-ribulose 5-phosphate <=> Indoleglycerol phosphate + CO2 + H2O (R03508, EC 4.1.1.48). Catalysed by indole-3-glycerol phosphate synthase / phosphoribosylanthranilate isomerase: YE105_C2258.
5) Indoleglycerol phosphate <=> L-Tryptophan. L-Serine + Indoleglycerol phosphate <=> L-Tryptophan + D-Glyceraldehyde 3-phosphate + H2O (R02722, EC 4.2.1.20). Catalysed by tryptophan synthase alpha chain: YE105_C2260; tryptophan synthase beta chain: YE105_C2259.

Glyoxylate cycle (module M00012, complete in this genome):
1) Acetyl-CoA + Oxaloacetate <=> Citrate. Citrate + CoA <=> Acetyl-CoA + H2O + Oxaloacetate (R00351, EC 2.3.3.1). Catalysed by citrate synthase: YE105_C1291.
2) Citrate <=> cis-Aconitate. Citrate <=> cis-Aconitate + H2O (R01325, EC 4.2.1.3). Catalysed by aconitate hydratase: YE105_C2243; aconitate hydratase 2 / 2-methylisocitrate dehydratase: YE105_C0819.
3) cis-Aconitate <=> Isocitrate. Isocitrate <=> cis-Aconitate + H2O (R01900, EC 4.2.1.3). Catalysed by aconitate hydratase: YE105_C2243; aconitate hydratase 2 / 2-methylisocitrate dehydratase: YE105_C0819.
4) Isocitrate <=> Glyoxylate. Isocitrate <=> Succinate + Glyoxylate (R00479, EC 4.1.3.1). Catalysed by isocitrate/methylisocitrate lyase: YE105_C3596.
5) Acetyl-CoA + Glyoxylate <=> (S)-Malate. (S)-Malate + CoA <=> Acetyl-CoA + H2O + Glyoxylate (R00472, EC 2.3.3.9). Catalysed by malate synthase: YE105_C3597.
6) (S)-Malate <=> Oxaloacetate. (S)-Malate + NAD+ <=> Oxaloacetate + NADH + H+ (R00342, EC 1.1.1.37). Catalysed by malate dehydrogenase: YE105_C0435.

Threonine biosynthesis, aspartate => homoserine => threonine (module M00018, complete in this genome):
1) L-Aspartate <=> 4-Phospho-L-aspartate. ATP + L-Aspartate <=> ADP + 4-Phospho-L-aspartate (R00480, EC 2.7.2.4). Catalysed by aspartate kinase: YE105_C3589; bifunctional aspartokinase / homoserine dehydrogenase 1: YE105_C0607; bifunctional aspartokinase / homoserine dehydrogenase 2: YE105_C0114.
2) 4-Phospho-L-aspartate <=> L-Aspartate 4-semialdehyde. L-Aspartate 4-semialdehyde + Orthophosphate + NADP+ <=> 4-Phospho-L-aspartate + NADPH + H+ (R02291, EC 1.2.1.11). Catalysed by aspartate-semialdehyde dehydrogenase: YE105_C3737.
3) L-Aspartate 4-semialdehyde <=> L-Homoserine. L-Homoserine + NAD+ <=> L-Aspartate 4-semialdehyde + NADH + H+ (R01773, EC 1.1.1.3). Catalysed by bifunctional aspartokinase / homoserine dehydrogenase 1: YE105_C0607; bifunctional aspartokinase / homoserine dehydrogenase 2: YE105_C0114. Alternatively: L-Homoserine + NADP+ <=> L-Aspartate 4-semialdehyde + NADPH + H+ (R01775, EC 1.1.1.3). Catalysed by bifunctional aspartokinase / homoserine dehydrogenase 1: YE105_C0607; bifunctional aspartokinase / homoserine dehydrogenase 2: YE105_C0114.
4) L-Homoserine <=> O-Phospho-L-homoserine. ATP + L-Homoserine <=> ADP + O-Phospho-L-homoserine (R01771, EC 2.7.1.39). Catalysed by homoserine kinase: YE105_C0608.
5) O-Phospho-L-homoserine <=> L-Threonine. O-Phospho-L-homoserine + H2O <=> L-Threonine + Orthophosphate (R01466, EC 4.2.3.1). Catalysed by threonine synthase: YE105_C0609.

Pantothenate biosynthesis, valine/L-aspartate => pantothenate (module M00119, complete in this genome):
1) L-Valine <=> 3-Methyl-2-oxobutanoic acid. Reaction R01214 (YE105_C0148), as in step 5 of module M00019.
2) 3-Methyl-2-oxobutanoic acid <=> 2-Dehydropantoate. 5,10-Methylenetetrahydrofolate + 3-Methyl-2-oxobutanoic acid + H2O <=> Tetrahydrofolate + 2-Dehydropantoate (R01226, EC 2.1.2.11). Catalysed by 3-methyl-2-oxobutanoate hydroxymethyltransferase: YE105_C0835.
3) 2-Dehydropantoate <=> (R)-Pantoate. (R)-Pantoate + NADP+ <=> 2-Dehydropantoate + NADPH + H+ (R02472, EC 1.1.1.169). Catalysed by 2-dehydropantoate 2-reductase: YE105_C1114, YE105_C1619.
4) New starting compound: L-Aspartate <=> beta-Alanine. L-Aspartate <=> beta-Alanine + CO2 (R00489, EC 4.1.1.11, 4.1.1.15). Catalysed by aspartate 1-decarboxylase: YE105_C0833; glutamate decarboxylase: YE105_C3391.
5) (R)-Pantoate + beta-Alanine <=> Pantothenate. ATP + (R)-Pantoate + beta-Alanine <=> AMP + Diphosphate + Pantothenate (R02473, EC 6.3.2.1). Catalysed by pantoate--beta-alanine ligase: YE105_C0834.

Leucine biosynthesis, 2-oxoisovalerate => 2-oxoisocaproate (module M00432, complete in this genome):
1) 3-Methyl-2-oxobutanoic acid + Acetyl-CoA <=> alpha-Isopropylmalate. alpha-Isopropylmalate + CoA <=> Acetyl-CoA + 3-Methyl-2-oxobutanoic acid + H2O (R01213, EC 2.3.3.13). Catalysed by 2-isopropylmalate synthase: YE105_C0774.
2) alpha-Isopropylmalate <=> (2R,3S)-3-Isopropylmalate. alpha-Isopropylmalate <=> 2-Isopropylmaleate + H2O (R03968, EC 4.2.1.33). Catalysed by 3-isopropylmalate/(R)-2-methylmalate dehydratase large subunit: YE105_C0772; 3-isopropylmalate/(R)-2-methylmalate dehydratase small subunit: YE105_C0771. Then: (2R,3S)-3-Isopropylmalate <=> 2-Isopropylmaleate + H2O (R04001, EC 4.2.1.33). Catalysed by 3-isopropylmalate/(R)-2-methylmalate dehydratase large subunit: YE105_C0772; 3-isopropylmalate/(R)-2-methylmalate dehydratase small subunit: YE105_C0771.
